One subsystem of AGORA2 Staphylococcus aureus M0978, a genome-scale metabolic model of Staphylococcus aureus M0978, version 2.01: 3 reactions and 1 gene.

1. Myo-Inositol 1-Phosphatase, EC 3.1.3.25
   H2O + 1D-myo-inositol 1-phosphate(2-) → myo-inositol + phosphate  (cytosol)
   Genes: WUO_RS07335

2. Myo-Inositol 3-Phosphatase, EC 3.1.3.25
   H2O + 1D-myo-inositol 3-phosphate(2-) → myo-inositol + phosphate  (cytosol)
   Genes: WUO_RS07335

3. Myo-Inositol 4-Phosphatase, EC 3.1.3.25
   H2O + 1D-myo-inositol 4-phosphate(2-) → myo-inositol + phosphate  (cytosol)
   Genes: WUO_RS07335

Subsystem: Inositol phosphate metabolism